One subsystem of Lactobacillus taiwanensis strain 111z (Tjmoutinho/Lactobacillus), a genome-scale metabolic model of Lactobacillus taiwanensis: 7 reactions and 2 genes.
The model file names no subsystems; reactions are grouped by the subsystem or pathway that their identifiers have in BiGG, VMH, KEGG or MetaCyc, so a group may be only a fragment of its pathway.

- 2-Oxoglutarate + L-Tyrosine <-> L-Glutamate + p-hydroxyphenylpyruvate in the cytosol. L-Tyrosine:2-oxoglutarate aminotransferase (EC 2.6.1.1, 2.6.1.5, 2.6.1.57), encoded by 508451_._16_._peg_._1616 or 508451_._16_._peg_._1617.
- 4-Hydroxybenzoate + Farnesylfarnesylgeraniol -> PPi + H+ + 3-Octaprenyl-4-hydroxybenzoate in the cytosol. all-trans-octaprenyl-diphosphate:4-hydroxybenzoate 3-octaprenyltransferase (EC 2.5.1.-, 2.5.1.39), no gene assigned.
- H+ + 3-Octaprenyl-4-hydroxybenzoate -> CO2 + 2-Octaprenylphenol in the cytosol. 3-octaprenyl-4-hydroxybenzoate carboxy-lyase (EC 4.1.1.-), no gene assigned.
- S-Adenosyl-L-methionine + 2-Octaprenyl-6-hydroxyphenol -> S-Adenosyl-homocysteine + H+ + 2-Octaprenyl-6-methoxyphenol in the cytosol. S-adenosyl-L-methionine:3-(all-trans-octaprenyl)benzene-1,2-diol 2-O-methyltransferase (EC 2.1.1.222), no gene assigned.
- S-Adenosyl-L-methionine + 2-Octaprenyl-6-methoxy-1,4-benzoquinone -> S-Adenosyl-homocysteine + H+ + 2-Octaprenyl-3-methyl-6-methoxy-1,4-benzoquinone in the cytosol. rxn03397_c (EC 2.1.1.201), no gene assigned.
- NADPH + O2 + H+ + 2-Octaprenyl-3-methyl-6-methoxy-1,4-benzoquinone -> H2O + NADP + 2-Octaprenyl-3-methyl-5-hydroxy-6-methoxy-1,4-benzoquinone in the cytosol. 2-Octaprenyl-3-methyl-6-methoxy-1,4-benzoquinone ,NADPH2:oxygen oxidoreductase (EC 1.14.13.-), no gene assigned.
- S-Adenosyl-L-methionine + 2-Octaprenyl-3-methyl-5-hydroxy-6-methoxy-1,4-benzoquinone -> S-Adenosyl-homocysteine + H+ + Ubiquinone-8 in the cytosol. 3-demethylubiquinone-9 3-o-methyltransferase (EC 2.1.1.64), no gene assigned.

Genes: 508451_._16_._peg_._1616, 508451_._16_._peg_._1617

Subsystem: Ubiquinone and other terpenoid-quinone biosynthesis